A KEGG organism pathway
Organism: Intestinibacter bartlettii (Prokaryotes > Bacteria > Clostridia > Intestinibacter)
Derived from the reference map by orthology, which does not show that the pathway is active here.
Only part of this genome's gene assignments is listed here. (part 5 of 5)

Further reactions:
- Indole-3-acetaldehyde <=> Indole-3-acetate. Indole-3-acetaldehyde + NAD+ + H2O <=> Indole-3-acetate + NADH + H+ (R02678, EC 1.2.1.3). Catalysed by aldehyde dehydrogenase (NAD+): NQ514_10230.
- (Indol-3-yl)acetamide <=> Indole-3-acetate. (Indol-3-yl)acetamide + H2O <=> Indole-3-acetate + Ammonia (R03096, EC 3.5.1.4). Catalysed by amidase: NQ514_04245.
- 3-Indoleacetonitrile <=> Indole-3-acetate. 3-Indoleacetonitrile + 2 H2O <=> Indole-3-acetate + Ammonia (R03093, EC 3.5.5.1). Catalysed by nitrilase: NQ514_11230.
- Nicotinate D-ribonucleotide <=> Nicotinate. Nicotinate D-ribonucleotide + Diphosphate + ADP + Orthophosphate <=> Nicotinate + 5-Phospho-alpha-D-ribose 1-diphosphate + ATP + H2O + H+ (R01724, EC 6.3.4.21). Catalysed by nicotinate phosphoribosyltransferase: NQ514_00325.
- Nicotinate D-ribonucleotide <=> Nicotinate D-ribonucleoside. Nicotinate D-ribonucleotide + H2O <=> Nicotinate D-ribonucleoside + Orthophosphate (R03346, EC 3.1.3.5). Catalysed by 5'/3'-nucleotidase: surE.
- Nicotinate D-ribonucleoside <=> Nicotinate. Nicotinate D-ribonucleoside + Orthophosphate <=> Nicotinate + alpha-D-Ribose 1-phosphate + H+ (R02295, EC 2.4.2.1). Catalysed by purine-nucleoside phosphorylase: deoD.
- NAD+ <=> NADP+. ATP + NAD+ <=> ADP + NADP+ (R00104, EC 2.7.1.23). Catalysed by NAD+ kinase: NQ514_05385.
- NAD+ <=> Nicotinamide. NAD+ + Histone N6-acetyl-L-lysine + H2O <=> Nicotinamide + Histone-L-lysine + O-Acetyl-ADP-ribose + H+ (R10633, EC 2.3.1.286). Catalysed by NAD-dependent protein deacetylase/lipoamidase: NQ514_06720.
- NAD+ <=> Nicotinamide. NAD+ + Protein N6-acetyl-L-lysine + H2O <=> Nicotinamide + Protein lysine + O-Acetyl-ADP-ribose + H+ (R10634, EC 2.3.1.286). Catalysed by NAD-dependent protein deacetylase/lipoamidase: NQ514_06720.
- dGDP <=> dGTP. dGTP + Pyruvate <=> dGDP + Phosphoenolpyruvate (R01858, EC 2.7.1.40). Catalysed by pyruvate kinase: pyk.
- dGDP <=> dGMP. ATP + dGMP <=> ADP + dGDP (R02090, EC 2.7.4.8). Catalysed by guanylate kinase: gmk.
- dCDP <=> dCMP. ATP + dCMP <=> ADP + dCDP (R01665, EC 2.7.4.25). Catalysed by CMP/dCMP kinase: cmk.
- L-Alanine <=> L-Aspartate. L-Aspartate <=> L-Alanine + CO2 (R00397, EC 4.1.1.12). Catalysed by aspartate 4-decarboxylase: aspD.
- L-Alanine <=> D-Alanine (R00401, EC 5.1.1.1). Catalysed by alanine racemase: alr (NQ514_08175).
- 4-Guanidinobutanamide <=> 4-Guanidinobutanoate. 4-Guanidinobutanamide + H2O <=> 4-Guanidinobutanoate + Ammonia (R03180, EC 3.5.1.4). Catalysed by amidase: NQ514_04245.
- Indole <=> L-Tryptophan. L-Serine + Indole <=> L-Tryptophan + H2O (R00674, EC 4.2.1.20). Catalysed by tryptophan synthase beta chain: NQ514_10815.
- Pyridoxamine phosphate <=> Pyridoxamine. ATP + Pyridoxamine <=> ADP + Pyridoxamine phosphate (R02493, EC 2.7.1.35). Catalysed by pyridoxine kinase: NQ514_06945.
- O-Phospho-L-serine <=> L-Cysteine. O-Phospho-L-serine + Hydrogen sulfide <=> L-Cysteine + Orthophosphate (R07274, EC 2.5.1.47). Catalysed by cysteine synthase: cysK.
- Thiamine <=> 5-(2-Hydroxyethyl)-4-methylthiazole + 4-Amino-5-hydroxymethyl-2-methylpyrimidine. Thiamine + H2O <=> 4-Amino-5-hydroxymethyl-2-methylpyrimidine + 5-(2-Hydroxyethyl)-4-methylthiazole + H+ (R02133, EC 3.5.99.2). Catalysed by thiaminase (transcriptional activator TenA): tenA (NQ514_07370).
- 4-Amino-5-aminomethyl-2-methylpyrimidine <=> 4-Amino-5-hydroxymethyl-2-methylpyrimidine. 4-Amino-5-aminomethyl-2-methylpyrimidine + H2O <=> 4-Amino-5-hydroxymethyl-2-methylpyrimidine + Ammonia (R09993, EC 3.5.99.2). Catalysed by thiaminase (transcriptional activator TenA): tenA.
- Thymine <=> Thymidine. Thymidine + Orthophosphate <=> Thymine + 2-Deoxy-D-ribose 1-phosphate (R01570, EC 2.4.2.2). Catalysed by pyrimidine-nucleoside phosphorylase: NQ514_02495.
- Thymidine <=> dTMP. ATP + Thymidine <=> ADP + dTMP (R01567, EC 2.7.1.21). Catalysed by thymidine kinase: NQ514_08150.
- dTTP <=> dTMP. dTTP + H2O <=> dTMP + Diphosphate (R11323, EC 3.6.1.-). Catalysed by nucleoside triphosphate pyrophosphatase: NQ514_05795.
- Thymidine <=> dTMP. dTMP + H2O <=> Thymidine + Orthophosphate (R01569, EC 3.1.3.5). Catalysed by 5'/3'-nucleotidase: surE.
- Biotin <=> Biotinyl-5'-AMP. ATP + Biotin <=> Diphosphate + Biotinyl-5'-AMP (R01074, EC 6.3.4.15). Catalysed by BirA family transcriptional regulator, biotin operon repressor / biotin---[acetyl-CoA-carboxylase] ligase: NQ514_00510.
- Biotinyl-5'-AMP <=> Holo-[carboxylase]. Biotinyl-5'-AMP + Apo-[carboxylase] <=> AMP + Holo-[carboxylase] (R05145, EC 6.3.4.15). Catalysed by BirA family transcriptional regulator, biotin operon repressor / biotin---[acetyl-CoA-carboxylase] ligase: NQ514_00510.
- HCO3- <=> CO2. HCO3- + H+ <=> CO2 + H2O (R10092, EC 4.2.1.1). Catalysed by carbonic anhydrase: NQ514_03270; carbonic anhydrase: NQ514_12615.
- Maltose <=> D-Glucose. Amylose + n D-Glucose <=> n Maltose (R05196, EC 2.4.1.25). Catalysed by 4-alpha-glucanotransferase: malQ.
- Reduced FMN <=> Prenylated FMNH2. Dimethylallyl phosphate + Reduced FMN <=> Prenylated FMNH2 + Orthophosphate (R11225, EC 2.5.1.129). Catalysed by flavin prenyltransferase: NQ514_04165.
- Propanoate <=> Propanoyl phosphate. ATP + Propanoate <=> ADP + Propanoyl phosphate (R01353, EC 2.7.2.1). Catalysed by acetate kinase: NQ514_06235.
- D-Tagatose 6-phosphate <=> D-Tagatose 1,6-bisphosphate. D-Tagatose 6-phosphate + ATP <=> D-Tagatose 1,6-bisphosphate + ADP (R03236, EC 2.7.1.11). Catalysed by 6-phosphofructokinase 1: pfkA.
- D-Tagatose 1,6-bisphosphate <=> D-Glyceraldehyde 3-phosphate. D-Tagatose 1,6-bisphosphate <=> Glycerone phosphate + D-Glyceraldehyde 3-phosphate (R01069, EC 4.1.2.40). Catalysed by tagatose 1,6-diphosphate aldolase GatY/KbaY: fba (NQ514_11540).
- D-Tagatose 6-phosphate <=> D-Tagatose 1,6-bisphosphate. CTP + D-Tagatose 6-phosphate <=> CDP + D-Tagatose 1,6-bisphosphate (R03237, EC 2.7.1.11). Catalysed by 6-phosphofructokinase 1: pfkA.
- D-Tagatose 6-phosphate <=> D-Tagatose 1,6-bisphosphate. UTP + D-Tagatose 6-phosphate <=> UDP + D-Tagatose 1,6-bisphosphate (R03238, EC 2.7.1.11). Catalysed by 6-phosphofructokinase 1: pfkA.
- D-Tagatose 6-phosphate <=> D-Tagatose 1,6-bisphosphate. ITP + D-Tagatose 6-phosphate <=> IDP + D-Tagatose 1,6-bisphosphate (R03239, EC 2.7.1.11). Catalysed by 6-phosphofructokinase 1: pfkA.
- 4-Aminobutyraldehyde <=> 4-Aminobutanoate. 4-Aminobutyraldehyde + NADP+ + H2O <=> 4-Aminobutanoate + NADPH + H+ (R01986, EC 1.2.1.3). Catalysed by aldehyde dehydrogenase (NAD+): NQ514_10230.
- 4-Aminobutyraldehyde <=> 4-Aminobutanoate. 4-Aminobutyraldehyde + NAD+ + H2O <=> 4-Aminobutanoate + NADH + H+ (R02549, EC 1.2.1.3). Catalysed by aldehyde dehydrogenase (NAD+): NQ514_10230.
- 3,4-Dihydroxymandelaldehyde <=> 3,4-Dihydroxyphenylethyleneglycol. 3,4-Dihydroxyphenylethyleneglycol + NAD+ <=> 3,4-Dihydroxymandelaldehyde + NADH + H+ (R04880, EC 1.1.1.1). Catalysed by acetaldehyde dehydrogenase / alcohol dehydrogenase: adhE.
- 3'-Phosphoadenylyl sulfate <=> Adenylyl sulfate. 3'-Phosphoadenylyl sulfate + H2O <=> Adenylyl sulfate + Orthophosphate (R00508, EC 3.1.3.7). Catalysed by bifunctional oligoribonuclease and PAP phosphatase NrnA: NQ514_06770.
- sn-Glycerol 3-phosphate <=> Glycerone phosphate. sn-Glycerol 3-phosphate + NAD+ <=> Glycerone phosphate + NADH + H+ (R00842, EC 1.1.1.94). Catalysed by glycerol-3-phosphate dehydrogenase (NAD(P)+): NQ514_10685.
- sn-Glycerol 3-phosphate <=> Glycerone phosphate. sn-Glycerol 3-phosphate + NADP+ <=> Glycerone phosphate + NADPH + H+ (R00844, EC 1.1.1.94). Catalysed by glycerol-3-phosphate dehydrogenase (NAD(P)+): NQ514_10685.
- sn-Glycerol 3-phosphate <=> Glycerol. ATP + Glycerol <=> ADP + sn-Glycerol 3-phosphate (R00847, EC 2.7.1.30). Catalysed by glycerol kinase: glpK (NQ514_12540).
- sn-Glycerol 3-phosphate <=> Glycerone phosphate. sn-Glycerol 3-phosphate + FAD <=> Glycerone phosphate + FADH2 (R00848, EC 1.1.5.3). Catalysed by glycerol-3-phosphate dehydrogenase: NQ514_08870, NQ514_12530.
- sn-Glycerol 3-phosphate <=> 1-Acyl-sn-glycerol 3-phosphate. Acyl phosphate + sn-Glycerol 3-phosphate <=> 1-Acyl-sn-glycerol 3-phosphate + Orthophosphate (R12241, EC 2.3.1.275). Catalysed by acyl phosphate:glycerol-3-phosphate acyltransferase: plsY (NQ514_10690).
- 1,2-Diacyl-sn-glycerol <=> Phosphatidate. ATP + 1,2-Diacyl-sn-glycerol <=> ADP + Phosphatidate (R02240, EC 2.7.1.107). Catalysed by diacylglycerol kinase (ATP): NQ514_10380.
- 1,2-Diacyl-sn-glycerol <=> 3-D-Glucosyl-1,2-diacylglycerol. UDP-glucose + 1,2-Diacyl-sn-glycerol <=> UDP + 3-D-Glucosyl-1,2-diacylglycerol (R02689, EC 2.4.1.315). Catalysed by processive 1,2-diacylglycerol beta-glucosyltransferase: NQ514_01060, NQ514_06900.
- 3-D-Glucosyl-1,2-diacylglycerol <=> Diglucosyldiacylglycerol. 3-D-Glucosyl-1,2-diacylglycerol + UDP-glucose <=> Diglucosyldiacylglycerol + UDP (R04377, EC 2.4.1.315). Catalysed by processive 1,2-diacylglycerol beta-glucosyltransferase: NQ514_01060, NQ514_06900.
- Taurocholate <=> Cholic acid. Taurocholate + H2O <=> Cholic acid + Taurine (R02797, EC 3.5.1.24). Catalysed by choloylglycine hydrolase: bsh (NQ514_03985).
- Glycocholate <=> Cholic acid. Glycocholate + H2O <=> Cholic acid + Glycine (R05835, EC 3.5.1.24). Catalysed by choloylglycine hydrolase: bsh.
- CDP-diacylglycerol <=> Phosphatidylglycerophosphate. CDP-diacylglycerol + sn-Glycerol 3-phosphate <=> CMP + Phosphatidylglycerophosphate (R01801, EC 2.7.8.5). Catalysed by CDP-diacylglycerol---glycerol-3-phosphate 3-phosphatidyltransferase: pgsA (NQ514_06835).
- Cardiolipin <=> Phosphatidylglycerol. 2 Phosphatidylglycerol <=> Cardiolipin + Glycerol (R07390, EC 2.7.8.-). Catalysed by cardiolipin synthase A/B: cls (NQ514_04875), cls (NQ514_08650).
- D-Glucose 6-phosphate <=> D-Glucose. ATP + D-Glucose <=> ADP + D-Glucose 6-phosphate (R00299, EC 2.7.1.2). Catalysed by glucokinase: NQ514_02600, NQ514_02660.
- D-Glucose 6-phosphate <=> D-Fructose 6-phosphate (R00771, EC 5.3.1.9). Catalysed by glucose-6-phosphate isomerase: NQ514_03385.
- Glutathione <=> Cys-Gly. Glutathione + H2O <=> Cys-Gly + L-Glutamate (R00494, EC 3.4.19.13). Catalysed by gamma-glutamyltranspeptidase / glutathione hydrolase: ggt (NQ514_03645).
- Glutathione <=> (5-L-Glutamyl)-L-amino acid. Glutathione + L-Amino acid <=> Cys-Gly + (5-L-Glutamyl)-L-amino acid (R01262, EC 2.3.2.2). Catalysed by gamma-glutamyltranspeptidase / glutathione hydrolase: ggt.
- R-S-Glutathione <=> R-S-Cysteinylglycine. R-S-Glutathione + H2O <=> R-S-Cysteinylglycine + L-Glutamate (R03916, EC 2.3.2.2). Catalysed by gamma-glutamyltranspeptidase / glutathione hydrolase: ggt.
- Glutathione disulfide <=> Glutathione. Hydrogen peroxide + 2 Glutathione <=> Glutathione disulfide + 2 H2O (R00274, EC 1.11.1.9). Catalysed by glutathione peroxidase: NQ514_10190, NQ514_10200.
- Nitroalkane <=> Nitrite. Ethylnitronate + Oxygen + Reduced FMN <=> Acetaldehyde + Nitrite + FMN + H2O (R00025, EC 1.13.12.16). Catalysed by nitronate monooxygenase: NQ514_04750.
- 4-Hydroxy-2-oxoglutarate <=> Glyoxylate. 4-Hydroxy-2-oxoglutarate <=> Pyruvate + Glyoxylate (R00470, EC 4.1.3.42). Catalysed by 2-dehydro-3-deoxyphosphogluconate aldolase / (4S)-4-hydroxy-2-oxoglutarate aldolase: NQ514_03570.
- L-Asparagine <=> L-Aspartate. ATP + L-Aspartate + Ammonia <=> AMP + Diphosphate + L-Asparagine (R00483, EC 6.3.1.1). Catalysed by aspartate--ammonia ligase: asnA (NQ514_04285).
- L-Asparagine <=> L-Aspartate. L-Asparagine + H2O <=> L-Aspartate + Ammonia (R00485, EC 3.5.1.1). Catalysed by L-asparaginase: NQ514_13005.
- Nitrile <=> Ammonia. Nitrile + 2 H2O <=> Carboxylate + Ammonia (R00540, EC 3.5.5.1). Catalysed by nitrilase: NQ514_11230.
- Ethanol <=> Acetaldehyde. Ethanol + NAD+ <=> Acetaldehyde + NADH + H+ (R00754, EC 1.1.1.1). Catalysed by acetaldehyde dehydrogenase / alcohol dehydrogenase: adhE.
- D-Ribose <=> D-Ribose 5-phosphate. ATP + D-Ribose <=> ADP + D-Ribose 5-phosphate (R01051, EC 2.7.1.15). Catalysed by ribokinase: rbsK (NQ514_02150).
- ADP-ribose <=> D-Ribose 5-phosphate. ADP-ribose + H2O <=> AMP + D-Ribose 5-phosphate (R01054, EC 3.6.1.13, 3.6.1.-). Catalysed by ADP-ribose diphosphatase: NQ514_06375.
- Butanal <=> Butanoyl-CoA. Butanal + CoA + NAD+ <=> Butanoyl-CoA + NADH + H+ (R01172, EC 1.2.1.10). Catalysed by acetaldehyde dehydrogenase / alcohol dehydrogenase: adhE.
- Butanoylphosphate <=> Butanoyl-CoA. Butanoyl-CoA + Orthophosphate <=> CoA + Butanoylphosphate (R01174, EC 2.3.1.19). Catalysed by phosphate butyryltransferase: NQ514_11055, NQ514_12735.
- O-Acetyl-L-homoserine <=> L-Homocysteine. O-Acetyl-L-homoserine + Hydrogen sulfide <=> L-Homocysteine + Acetate (R01287, EC 2.5.1.49). Catalysed by O-acetylhomoserine (thiol)-lyase: NQ514_02835, NQ514_10835.
- Cob(I)alamin <=> Cobamide coenzyme. ATP + Cob(I)alamin <=> Triphosphate + Cobamide coenzyme (R01492, EC 2.5.1.17). Catalysed by cob(I)alamin adenosyltransferase: NQ514_08230.
- Deoxycytidine <=> dCMP. dCMP + H2O <=> Deoxycytidine + Orthophosphate (R01664, EC 3.1.3.5). Catalysed by 5'/3'-nucleotidase: surE.
- Butanoylphosphate <=> Butanoic acid. ATP + Butanoic acid <=> ADP + Butanoylphosphate (R01688, EC 2.7.2.7). Catalysed by butyrate kinase: buk (NQ514_11065), buk (NQ514_12730).
- (R)-S-Lactoylglutathione <=> (R)-Lactate. (R)-S-Lactoylglutathione + H2O <=> Glutathione + (R)-Lactate (R01736, EC 3.1.2.6). Catalysed by hydroxyacylglutathione hydrolase: NQ514_12585.
- O-Acetyl-L-homoserine <=> L-Homoserine. Acetyl-CoA + L-Homoserine <=> CoA + O-Acetyl-L-homoserine (R01776, EC 2.3.1.31). Catalysed by homoserine O-succinyltransferase/O-acetyltransferase: metA.
- O-Acetyl-L-homoserine <=> L-Homocysteine. O-Acetyl-L-homoserine + Thiosulfate + Thioredoxin + H+ <=> L-Homocysteine + Sulfite + Thioredoxin disulfide + Acetate (R02026). Catalysed by O-acetylhomoserine (thiol)-lyase: NQ514_02835, NQ514_10835.
- Imidazole-4-acetaldehyde <=> Imidazole-4-acetate. Imidazole-4-acetaldehyde + NAD+ + H2O <=> Imidazole-4-acetate + NADH + H+ (R04065, EC 1.2.1.3). Catalysed by aldehyde dehydrogenase (NAD+): NQ514_10230.
- D-Mannitol 1-phosphate <=> D-Fructose 6-phosphate. D-Mannitol 1-phosphate + NAD+ <=> D-Fructose 6-phosphate + NADH + H+ (R00758, EC 1.1.1.17). Catalysed by mannitol-1-phosphate 5-dehydrogenase: NQ514_02080.
- Nicotinamide-beta-riboside <=> Nicotinamide. Nicotinamide-beta-riboside + Orthophosphate <=> Nicotinamide + alpha-D-Ribose 1-phosphate (R02294, EC 2.4.2.1). Catalysed by purine-nucleoside phosphorylase: deoD.
- Nicotinamide-beta-riboside <=> Nicotinamide D-ribonucleotide. Nicotinamide D-ribonucleotide + H2O <=> Nicotinamide-beta-riboside + Orthophosphate (R02323, EC 3.1.3.5). Catalysed by 5'/3'-nucleotidase: surE.
- Nicotinamide D-ribonucleotide <=> NAD+. ATP + Nicotinamide D-ribonucleotide <=> Diphosphate + NAD+ (R00137, EC 2.7.7.18). Catalysed by nicotinate-nucleotide adenylyltransferase: nadD.
- Deoxycytidine <=> Deoxyuridine. Deoxycytidine + H2O <=> Deoxyuridine + Ammonia (R02485, EC 3.5.4.5). Catalysed by cytidine deaminase: NQ514_09285.
- Deoxyuridine <=> dUMP. ATP + Deoxyuridine <=> ADP + dUMP (R02099, EC 2.7.1.21). Catalysed by thymidine kinase: NQ514_08150.
- Deoxyuridine <=> dUMP. dUMP + H2O <=> Deoxyuridine + Orthophosphate (R02102, EC 3.1.3.5). Catalysed by 5'/3'-nucleotidase: surE.
- Deoxyuridine <=> Uracil. Deoxyuridine + Orthophosphate <=> Uracil + 2-Deoxy-D-ribose 1-phosphate (R02484, EC 2.4.2.2, 2.4.2.1). Catalysed by pyrimidine-nucleoside phosphorylase: NQ514_02495; purine-nucleoside phosphorylase: deoD.
- (R)-S-Lactoylglutathione <=> Methylglyoxal. (R)-S-Lactoylglutathione <=> Glutathione + Methylglyoxal (R02530, EC 4.4.1.5). Catalysed by lactoylglutathione lyase: NQ514_05750.
- Mannitol <=> D-Mannitol 1-phosphate. Protein N(pi)-phospho-L-histidine + Mannitol <=> Protein histidine + D-Mannitol 1-phosphate (R02704, EC 2.7.1.197). Catalysed by mannitol PTS system EIIA component: NQ514_02075; mannitol PTS system EIICBA or EIICB component: NQ514_02065.
- beta-D-Fructose 6-phosphate <=> alpha-D-Glucose 6-phosphate. alpha-D-Glucose 6-phosphate <=> beta-D-Fructose 6-phosphate (R02740, EC 5.3.1.9). Catalysed by glucose-6-phosphate isomerase: NQ514_03385.
- 2-Deoxy-D-ribose 1-phosphate <=> 2-Deoxy-D-ribose 5-phosphate (R02749, EC 5.4.2.7). Catalysed by phosphopentomutase: deoB.
- 2-Deoxy-D-ribose 5-phosphate <=> D-Glyceraldehyde 3-phosphate. 2-Deoxy-D-ribose 5-phosphate <=> D-Glyceraldehyde 3-phosphate + Acetaldehyde (R01066, EC 4.1.2.4). Catalysed by deoxyribose-phosphate aldolase: deoC (NQ514_02490).
- 2-Deoxy-D-ribose 5-phosphate <=> Deoxyribose. 2-Deoxy-D-ribose 5-phosphate + ADP <=> Deoxyribose + ATP (R02750, EC 2.7.1.15). Catalysed by ribokinase: rbsK.
- 3-Oxoacyl-[acyl-carrier protein] <=> (3R)-3-Hydroxyacyl-[acyl-carrier protein]. (3R)-3-Hydroxyacyl-[acyl-carrier protein] + NADP+ <=> 3-Oxoacyl-[acyl-carrier protein] + NADPH + H+ (R02767, EC 1.1.1.100). Catalysed by 3-oxoacyl-[acyl-carrier protein] reductase: fabG.
- (3R)-3-Hydroxyacyl-[acyl-carrier protein] <=> trans-2,3-Dehydroacyl-[acyl-carrier protein]. (3R)-3-Hydroxyacyl-[acyl-carrier protein] <=> trans-2,3-Dehydroacyl-[acyl-carrier protein] + H2O (R10208, EC 4.2.1.59). Catalysed by 3-hydroxyacyl-[acyl-carrier-protein] dehydratase: fabZ.
- UDP-N-acetylmuramoyl-L-alanine <=> UDP-N-acetylmuramoyl-L-alanyl-D-glutamate. ATP + UDP-N-acetylmuramoyl-L-alanine + D-Glutamate <=> ADP + Orthophosphate + UDP-N-acetylmuramoyl-L-alanyl-D-glutamate (R02783, EC 6.3.2.9). Catalysed by UDP-N-acetylmuramoylalanine--D-glutamate ligase: murD (NQ514_10780).
- UDP-N-acetylmuramoyl-L-alanyl-gamma-D-glutamyl-L-lysine <=> UDPMurNAc(oyl-L-Ala-D-gamma-Glu-L-Lys-D-Ala-D-Ala). ATP + UDP-N-acetylmuramoyl-L-alanyl-gamma-D-glutamyl-L-lysine + D-Alanyl-D-alanine <=> ADP + Orthophosphate + UDPMurNAc(oyl-L-Ala-D-gamma-Glu-L-Lys-D-Ala-D-Ala) (R04573, EC 6.3.2.10). Catalysed by UDP-N-acetylmuramoyl-tripeptide--D-alanyl-D-alanine ligase: NQ514_07105.
- UDPMurNAc(oyl-L-Ala-D-gamma-Glu-L-Lys-D-Ala-D-Ala) <=> MurAc(oyl-L-Ala-D-gamma-Glu-L-Lys-D-Ala-D-Ala)-diphospho-undecaprenol. UDPMurNAc(oyl-L-Ala-D-gamma-Glu-L-Lys-D-Ala-D-Ala) + di-trans,poly-cis-Undecaprenyl phosphate <=> UMP + MurAc(oyl-L-Ala-D-gamma-Glu-L-Lys-D-Ala-D-Ala)-diphospho-undecaprenol (R05629, EC 2.7.8.13). Catalysed by phospho-N-acetylmuramoyl-pentapeptide-transferase: mraY.
- MurAc(oyl-L-Ala-D-gamma-Glu-L-Lys-D-Ala-D-Ala)-diphospho-undecaprenol <=> Undecaprenyl-diphospho-N-acetylmuramoyl-(N-acetylglucosamine)-L-alanyl-gamma-D-glutamyl-L-lysyl-D-alanyl-D-alanine. MurAc(oyl-L-Ala-D-gamma-Glu-L-Lys-D-Ala-D-Ala)-diphospho-undecaprenol + UDP-N-acetyl-alpha-D-glucosamine <=> Undecaprenyl-diphospho-N-acetylmuramoyl-(N-acetylglucosamine)-L-alanyl-gamma-D-glutamyl-L-lysyl-D-alanyl-D-alanine + UDP (R05662, EC 2.4.1.227). Catalysed by UDP-N-acetylglucosamine--N-acetylmuramyl-(pentapeptide) pyrophosphoryl-undecaprenol N-acetylglucosamine transferase: murG.
- Pantetheine <=> Pantetheine 4'-phosphate. ATP + Pantetheine <=> ADP + Pantetheine 4'-phosphate (R02971, EC 2.7.1.33). Catalysed by type III pantothenate kinase: NQ514_00495.
- 3-Mercaptolactate <=> Mercaptopyruvate. 3-Mercaptolactate + NAD+ <=> Mercaptopyruvate + NADH + H+ (R03104, EC 1.1.1.27). Catalysed by L-lactate dehydrogenase: NQ514_07580.
- UDP-N-acetylmuramoyl-L-alanine <=> UDP-N-acetylmuramate. ATP + UDP-N-acetylmuramate + L-Alanine <=> ADP + Orthophosphate + UDP-N-acetylmuramoyl-L-alanine (R03193, EC 6.3.2.8). Catalysed by UDP-N-acetylmuramate--alanine ligase: murC (NQ514_00260).
- 4-Trimethylammoniobutanal <=> 4-Trimethylammoniobutanoate. 4-Trimethylammoniobutanal + NAD+ + H2O <=> 4-Trimethylammoniobutanoate + NADH + H+ (R03283, EC 1.2.1.3). Catalysed by aldehyde dehydrogenase (NAD+): NQ514_10230.
- 3'-AMP <=> Adenosine. 3'-AMP + H2O <=> Adenosine + Orthophosphate (R01562, EC 3.1.3.6). Catalysed by 5'/3'-nucleotidase: surE.
- 3'-UMP <=> Uridine. 3'-UMP + H2O <=> Uridine + Orthophosphate (R01877, EC 3.1.3.6). Catalysed by 5'/3'-nucleotidase: surE.
- Carbamate <=> Carbamoyl phosphate. ATP + Carbamate <=> ADP + Carbamoyl phosphate (R01395, EC 6.3.5.5). Catalysed by carbamoyl-phosphate synthase large subunit: carB; carbamoyl-phosphate synthase small subunit: NQ514_00620.
- D-Allose 6-phosphate <=> D-Allulose 6-phosphate (R09030, EC 5.3.1.6). Catalysed by ribose 5-phosphate isomerase B: rpiB.
- Selenophosphoric acid <=> L-Selenocysteinyl-tRNA(Sec). L-Seryl-tRNA(Sec) + Selenophosphoric acid <=> L-Selenocysteinyl-tRNA(Sec) + Orthophosphate (R08219, EC 2.9.1.1). Catalysed by L-seryl-tRNA(Ser) seleniumtransferase: selA (NQ514_03155).
- Glutaminyl-tRNA <=> L-Glutamine. ATP + L-Glutamine + tRNA(Gln) <=> AMP + Diphosphate + Glutaminyl-tRNA (R03652, EC 6.1.1.18). Catalysed by glutaminyl-tRNA synthetase: NQ514_07730.
- Glutaminyl-tRNA <=> L-Glutamyl-tRNA(Gln). Glutaminyl-tRNA + L-Glutamate + Orthophosphate + ADP <=> L-Glutamyl-tRNA(Gln) + L-Glutamine + ATP + H2O (R03905, EC 6.3.5.7). Catalysed by aspartyl-tRNA(Asn)/glutamyl-tRNA(Gln) amidotransferase subunit A: gatA (NQ514_08660); aspartyl-tRNA(Asn)/glutamyl-tRNA(Gln) amidotransferase subunit B: gatB (NQ514_08655); aspartyl-tRNA(Asn)/glutamyl-tRNA(Gln) amidotransferase subunit C: gatC (NQ514_08665).
- L-Glutamyl-tRNA(Gln) <=> L-Glutamate. ATP + L-Glutamate + tRNA(Gln) <=> AMP + Diphosphate + L-Glutamyl-tRNA(Gln) (R03651, EC 6.1.1.24). Catalysed by nondiscriminating glutamyl-tRNA synthetase: gltX.
- 3'-CMP <=> Cytidine. 3'-CMP + H2O <=> Cytidine + Orthophosphate (R02370, EC 3.1.3.6). Catalysed by 5'/3'-nucleotidase: surE.
- 5-Hydroxyindoleacetaldehyde <=> 5-Hydroxyindoleacetate. 5-Hydroxyindoleacetaldehyde + NAD+ + H2O <=> 5-Hydroxyindoleacetate + H+ + NADH (R04903, EC 1.2.1.3). Catalysed by aldehyde dehydrogenase (NAD+): NQ514_10230.
- Selenohomocysteine <=> L-Selenomethionine. Selenohomocysteine + 5-Methyltetrahydropteroyltri-L-glutamate <=> L-Selenomethionine + Tetrahydropteroyltri-L-glutamate (R09365, EC 2.1.1.13). Catalysed by 5-methyltetrahydrofolate--homocysteine methyltransferase: NQ514_00655, NQ514_08290, NQ514_13490.
- L-Selenomethionine <=> Methaneselenol. L-Selenomethionine + H2O <=> Methaneselenol + Ammonia + 2-Oxobutanoate (R04770, EC 4.4.1.11). Catalysed by methionine-gamma-lyase: megL.
- L-Selenomethionine <=> Selenomethionyl-tRNA(Met). ATP + L-Selenomethionine + tRNA(Met) <=> AMP + Diphosphate + Selenomethionyl-tRNA(Met) (R04773, EC 6.1.1.10). Catalysed by methionyl-tRNA synthetase: metG (NQ514_00305).
- Guanosine 3'-phosphate <=> Guanosine. Guanosine 3'-phosphate + H2O <=> Guanosine + Orthophosphate (R02148, EC 3.1.3.6). Catalysed by 5'/3'-nucleotidase: surE.
- trans-3-Chloroacrylic acid <=> trans-3-Chloroallyl aldehyde. trans-3-Chloroallyl aldehyde + H2O <=> trans-3-Chloroacrylic acid + 2 H+ (R05237, EC 1.2.1.3). Catalysed by aldehyde dehydrogenase (NAD+): NQ514_10230.
- trans-3-Chloroallyl aldehyde <=> trans-3-Chloro-2-propene-1-ol. trans-3-Chloro-2-propene-1-ol + NAD+ <=> trans-3-Chloroallyl aldehyde + NADH + H+ (R05233, EC 1.1.1.1). Catalysed by acetaldehyde dehydrogenase / alcohol dehydrogenase: adhE.
- cis-3-Chloroacrylic acid <=> cis-3-Chloroallyl aldehyde. cis-3-Chloroallyl aldehyde + H2O <=> cis-3-Chloroacrylic acid + 2 H+ (R05238, EC 1.2.1.3). Catalysed by aldehyde dehydrogenase (NAD+): NQ514_10230.
- cis-3-Chloroallyl aldehyde <=> cis-3-Chloro-2-propene-1-ol. cis-3-Chloro-2-propene-1-ol + NAD+ <=> cis-3-Chloroallyl aldehyde + NADH + H+ (R05234, EC 1.1.1.1). Catalysed by acetaldehyde dehydrogenase / alcohol dehydrogenase: adhE.
- Chloroacetic acid <=> Chloroacetaldehyde. Chloroacetaldehyde + NAD+ + H2O <=> Chloroacetic acid + NADH + H+ (R05286, EC 1.2.1.3). Catalysed by aldehyde dehydrogenase (NAD+): NQ514_10230.
- Cobalt-precorrin 3 <=> Cobalt-precorrin 4. Cobalt-precorrin 3 + S-Adenosyl-L-methionine <=> Cobalt-precorrin 4 + S-Adenosyl-L-homocysteine (R05809, EC 2.1.1.131). Catalysed by precorrin-3B C17-methyltransferase / cobalt-factor III methyltransferase: cobJ.
- D-Sorbitol <=> Sorbitol 6-phosphate. Protein N(pi)-phospho-L-histidine + D-Sorbitol <=> Protein histidine + Sorbitol 6-phosphate (R05820, EC 2.7.1.198). Catalysed by glucitol/sorbitol PTS system EIIA component: NQ514_00750, NQ514_04615; glucitol/sorbitol PTS system EIIB component: NQ514_00740, NQ514_04610.
- Sorbitol 6-phosphate <=> D-Fructose 6-phosphate. Sorbitol 6-phosphate + NAD+ <=> D-Fructose 6-phosphate + NADH + H+ (R07133, EC 1.1.1.140). Catalysed by sorbitol-6-phosphate 2-dehydrogenase: NQ514_04590.
- L-Allothreonine <=> Glycine. L-Allothreonine <=> Glycine + Acetaldehyde (R06171, EC 4.1.2.48). Catalysed by threonine aldolase: NQ514_01340.
- (R)-Lipoate <=> Lipoyl-AMP. ATP + (R)-Lipoate <=> Diphosphate + Lipoyl-AMP (R07770, EC 6.3.1.20). Catalysed by lipoate---protein ligase: NQ514_08500.
- (R)-Lipoate <=> Enzyme N6-(lipoyl)lysine. ATP + (R)-Lipoate + [Lipoyl-carrier protein]-L-lysine <=> Protein N6-(lipoyl)lysine + AMP + Diphosphate (R11143, EC 6.3.1.20). Catalysed by lipoate---protein ligase: NQ514_08500.
- Acyl-[acyl-carrier protein] <=> Acyl phosphate. Acyl-[acyl-carrier protein] + Orthophosphate <=> Acyl phosphate + Acyl-carrier protein (R12240, EC 2.3.1.274). Catalysed by phosphate acyltransferase: plsX (NQ514_06250).
- (R)-Lipoate <=> Lipoylprotein. ATP + (R)-Lipoate + Glycine cleavage system H <=> Lipoylprotein + AMP + Diphosphate (R12433, EC 6.3.1.20). Catalysed by lipoate---protein ligase: NQ514_08500.
- Dihydrolipoate <=> Dihydrolipoyl-AMP. ATP + Dihydrolipoate <=> Dihydrolipoyl-AMP + Diphosphate (R12434). Catalysed by lipoate---protein ligase: NQ514_08500.
- Acyl-[acyl-carrier protein] + Malonyl-[acyl-carrier protein] <=> 3-Oxoacyl-[acyl-carrier protein] + CO2 + Acyl-carrier protein (R02768, EC 2.3.1.179). Catalysed by 3-oxoacyl-[acyl-carrier-protein] synthase II: fabF.

Other genes on the map:
- atpB (NQ514_00090): F-type H+-transporting ATPase subunit a [K02108]
- atpF (NQ514_00080): F-type H+-transporting ATPase subunit b [K02109]
- atpE (NQ514_00085): F-type H+-transporting ATPase subunit c [K02110]
- atpA (NQ514_00070): F0F1 ATP synthase subunit alpha [K02111; EC 7.1.2.2, 7.2.2.1]
- atpD (NQ514_00060): F0F1 ATP synthase subunit beta [K02112; EC 7.1.2.2, 7.2.2.1]
- atpG (NQ514_00065): F-type H+-transporting ATPase subunit gamma [K02115]
- NQ514_12920: transglycosylase domain-containing protein [K05366; EC 2.4.99.28, 3.4.16.4]
- NQ514_05820: penicillin-binding transpeptidase domain-containing protein [K05515; EC 3.4.16.4]
- NQ514_06405: penicillin-binding protein 2 [K05515; EC 3.4.16.4]
- NQ514_06685: D-alanyl-D-alanine carboxypeptidase [K07258; EC 3.4.16.4]
- NQ514_10585: D-alanyl-D-alanine carboxypeptidase [K07258; EC 3.4.16.4]
- NQ514_10605: M15 family metallopeptidase [K07260; EC 3.4.17.14]
- NQ514_10790: penicillin-binding transpeptidase domain-containing protein [K08384]

This pathway is Metabolic pathways - Intestinibacter bartlettii.
KEGG pathway ibr01100

Modules complete in this genome:
- Cysteine biosynthesis, serine => cysteine (M00021)
- Tyrosine biosynthesis, chorismate => HPP => tyrosine (M00025)
- Ornithine biosynthesis, glutamate => ornithine (M00028)
- C1-unit interconversion, prokaryotes (M00140)
- Histidine degradation, histidine => N-formiminoglutamate => glutamate (M00045)
- Glycolysis, core module involving three-carbon compounds (M00002)
- PRPP biosynthesis, ribose-5P => PRPP (M00005)
- Glycolysis (Embden-Meyerhof pathway), glucose => pyruvate (M00001)
- NAD biosynthesis, aspartate => quinolinate => NAD (M00115)
- Reductive acetyl-CoA pathway (Wood-Ljungdahl pathway) (M00377)
- Pentose phosphate pathway, non-oxidative phase, fructose-6P => ribose-5P (M00007)
- Proline biosynthesis, glutamate => proline (M00015)
- Threonine biosynthesis, aspartate => homoserine => threonine (M00018)
- Coenzyme A biosynthesis, pantothenate => CoA (M00120)
- Cobalamin biosynthesis, cobyrinate a,c-diamide => cobalamin (M00122)
- UDP-Glc biosynthesis, Glc => UDP-Glc (M00549)
- F-type ATPase, prokaryotes and chloroplasts (M00157)
- Phosphate acetyltransferase-acetate kinase pathway, acetyl-CoA => acetate (M00579)
- Leucine biosynthesis, 2-oxoisovalerate => 2-oxoisocaproate (M00432)
- Fatty acid biosynthesis, initiation (M00082)
- Fatty acid biosynthesis, elongation (M00083)
- Pyruvate oxidation, pyruvate => acetyl-CoA (M00307)
- Arginine biosynthesis, ornithine => arginine (M00844)
- Glycogen biosynthesis, glucose-1P => glycogen/starch (M00854)
- UDP-GlcNAc biosynthesis, prokaryotes, Fru-6P => UDP-GlcNAc (M00909)
- Pyridoxal phosphate biosynthesis, R5P + glyceraldehyde-3P + glutamine => pyridoxal-P (M00916)
- Thiamine salvage pathway, HMP/HET => TMP (M00899)
- UDP-MurNAc biosynthesis, Fru-6P => UDP-MurNAc (M00995)
- PreQ1 biosynthesis, GTP => 7-Aminomethyl-7-deazaguanine (M00988)
- Sulfur reduction, sulfur => sulfide (M00986)
